AGORA2 Salmonella enterica subsp enterica serovar Newport str CVM 19443: Steroid metabolism
Organism: Salmonella enterica subsp enterica serovar Newport str CVM 19443
4 reactions and 6 genes.

- 25(S)-trihydroxycoprostanoyl-CoA + NAD+ <-> 3a,7a-Dihydroxy-5b-24-oxocholestanoyl-CoA + H+ + NADH in the cytosol. 3alpha,7alpha,24-trihydroxy-5beta-cholestanoyl-CoA oxidoreductase (NAD), encoded by SEEN443_RS44530 or SEEN443_RS46400.
- H2O + cholesterol ester <-> R total 2 position + cholesterol + H+ in the cytosol. cholesterol ester acylhydrolase, encoded by WP_000210981.1.
- 11-deoxycorticosterone <-> 20-Hydroxy-3-oxopregn-4-en-21-al in the cytosol. 11-Deoxycorticosterone ketol-isomerase, encoded by WP_000724126.1 or SEEN443_RS27310.
- 3beta-hydroxyandrost-5-en-17-one 3-sulfate(1-) + H2O -> 3beta-hydroxyandrost-5-en-17-one + H+ + sulfate in the cytosol. Steryl-Sulfatase (EC 3.1.6.2), encoded by SEEN443_RS28140.